A KEGG organism pathway
Organism: Borreliella sinica (Prokaryotes > Bacteria > Spirochaetota > Borreliella)
Projected from a reference pathway through KEGG orthologs, so not all of it need apply to this organism.
Only part of this genome's gene assignments is listed here.

[Reaction sequence 1 (genes listed for only part of it)]
1) Pantothenate => D-4'-Phosphopantothenate. Reaction R03018.
2) D-4'-Phosphopantothenate => (R)-4'-Phosphopantothenoyl-L-cysteine. CTP + D-4'-Phosphopantothenate + L-Cysteine <=> CMP + Diphosphate + (R)-4'-Phosphopantothenoyl-L-cysteine (R04231, EC 6.3.2.5). Catalysed by phosphopantothenoylcysteine decarboxylase / phosphopantothenate---cysteine ligase: coaBC (QIA41_00165).
3) (R)-4'-Phosphopantothenoyl-L-cysteine => Pantetheine 4'-phosphate. (R)-4'-Phosphopantothenoyl-L-cysteine <=> Pantetheine 4'-phosphate + CO2 (R03269, EC 4.1.1.36). Catalysed by phosphopantothenoylcysteine decarboxylase / phosphopantothenate---cysteine ligase: coaBC.
4) Pantetheine 4'-phosphate => Dephospho-CoA. ATP + Pantetheine 4'-phosphate <=> Diphosphate + Dephospho-CoA (R03035, EC 2.7.7.3). Catalysed by pantetheine-phosphate adenylyltransferase: coaD (QIA41_00735).
5) Dephospho-CoA => CoA. ATP + Dephospho-CoA <=> ADP + CoA (R00130, EC 2.7.1.24). Catalysed by dephospho-CoA kinase: coaE (QIA41_01550).

[Reaction sequence 2 (genes listed for only part of it)]
1) UMP <=> UDP. ATP + UMP <=> ADP + UDP (R00158, EC 2.7.4.22). Catalysed by uridylate kinase: pyrH (QIA41_01425).
2) UDP <=> UTP. Reaction R00156.
3) UTP => CTP. ATP + UTP + Ammonia <=> ADP + Orthophosphate + CTP (R00571, EC 6.3.4.2). Catalysed by CTP synthase: pyrG (QIA41_01405). Alternatively: ATP + UTP + L-Glutamine + H2O <=> ADP + Orthophosphate + CTP + L-Glutamate (R00573, EC 6.3.4.2). Catalysed by CTP synthase: pyrG.
4) CTP <=> CDP. Reaction R00570.

[Further reactions]
* L-Glutamate => L-Glutamyl-tRNA(Glu). tRNA(Glu) + L-Glutamate + ATP <=> L-Glutamyl-tRNA(Glu) + Diphosphate + AMP (R05578, EC 6.1.1.17). Catalysed by glutamyl-tRNA synthetase: gltX (QIA41_02450).
* Nicotinate D-ribonucleotide => Deamino-NAD+. ATP + Nicotinate D-ribonucleotide <=> Diphosphate + Deamino-NAD+ (R03005, EC 2.7.7.18). Catalysed by nicotinate-nucleotide adenylyltransferase: nadD (QIA41_00320).
* Deamino-NAD+ => NAD+. ATP + Deamino-NAD+ + L-Glutamine + H2O <=> AMP + Diphosphate + NAD+ + L-Glutamate (R00257, EC 6.3.5.1). Catalysed by NAD+ synthase (glutamine-hydrolysing): nadE (QIA41_01675).
* D-Fructose 6-phosphate => D-Mannose 6-phosphate. D-Mannose 6-phosphate <=> D-Fructose 6-phosphate (R00772, EC 5.3.1.8). Catalysed by mannose-6-phosphate isomerase: manA (QIA41_02260).
* AMP => ADP. ATP + AMP <=> 2 ADP (R00127, EC 2.7.4.3). Catalysed by adenylate kinase: QIA41_02215.
* Tetrahydrofolate => 5,10-Methylenetetrahydrofolate. 5,10-Methylenetetrahydrofolate + Glycine + H2O <=> Tetrahydrofolate + L-Serine (R00945, EC 2.1.2.1). Catalysed by glycine hydroxymethyltransferase: glyA (QIA41_01270).
* UDP-glucuronate <=> UDP-D-galacturonate (R01385, EC 5.1.3.6). Catalysed by UDP-glucuronate 4-epimerase: QIA41_02065.
* Pyridoxal <=> Pyridoxal phosphate. ATP + Pyridoxal <=> ADP + Pyridoxal phosphate (R00174, EC 2.7.1.35). Catalysed by pyridoxine kinase: QIA41_00395.
* L-Methionine => S-Adenosyl-L-methionine. Orthophosphate + Diphosphate + S-Adenosyl-L-methionine <=> ATP + L-Methionine + H2O (R00177, EC 2.5.1.6). Catalysed by S-adenosylmethionine synthetase: metK (QIA41_02430).
* Pyridoxine <=> Pyridoxine phosphate. ATP + Pyridoxine <=> ADP + Pyridoxine phosphate (R01909, EC 2.7.1.35). Catalysed by pyridoxine kinase: QIA41_00395.

The pathway described above: Biosynthesis of cofactors - Borreliella sinica
KEGG pathway bsin01240
Class: Pathway map

[Modules complete in this genome]
* Coenzyme A biosynthesis, pantothenate => CoA (M00120)
